AGORA2 Streptococcus agalactiae str Gottschalk 2864: Glutamate metabolism
Organism: Streptococcus agalactiae str Gottschalk 2864
6 reactions and 6 genes.

1. glutamate racemase (GLUR), EC 5.1.1.3
   D-Glutamate <=> L-glutamate  (cytosol)
   Genes: 1105239.3.1497.peg

2. L-Alanine Transaminase (ALATA_L), EC 2.6.1.2
   2-Oxoglutarate + L-alanine <=> L-glutamate + Pyruvate  (cytosol)
   Genes: 1105239.3.1425.peg

3. ATP:L-glutamate 1-phosphotransferase (G1PT)
   ATP + L-glutamate + H+ <=> ADP + L-Glutamyl 1-phosphate  (cytosol)
   Genes: SAG0212_RS114390 or QOR44_RS08600

4. Glutamine Synthetase (GLNS), EC 6.3.1.2
   ATP + L-glutamate + Ammonium => ADP + L-glutamine + H+ + phosphate  (cytosol)
   Genes: 1105239.3.1325_18.peg

5. glutamate dehydrogenase (NADP) (GLUDy), EC 1.4.1.4
   L-glutamate + H2O + NADP+ <=> 2-Oxoglutarate + H+ + NADPH + Ammonium  (cytosol)
   Genes: 1105239.3.690_8.peg

6. 1-pyrroline-5-carboxylate dehydrogenase (P5CD), EC 1.5.1.12
   1-Pyrroline-5-carboxylate + 2 H2O + NAD+ => L-glutamate + H+ + NADH  (cytosol)

Genes: 1105239.3.1425.peg, SAG0212_RS114390, QOR44_RS08600, 1105239.3.1325_18.peg, 1105239.3.690_8.peg, 1105239.3.1497.peg